# Cardiolipin Biosynthesis CL(15:0/19:0/i-19:0/i-19:0) (SMP0662615)

Organism: Rattus norvegicus
Category: Metabolite Pathway / Metabolic
Propagated by homology from SMP0222099

## Description
Cardiolipin (CL) is an important component of the inner mitochondrial membrane where it constitutes about 20% of the total lipid composition. It is essential for the optimal function of numerous enzymes that are involved in mitochondrial energy metabolism (Wikipedia). Cardiolipin biosynthesis occurs mainly in the mitochondria, but there also exists an alternative synthesis route for CDP-diacylglycerol that takes place in the endoplasmic reticulum. This second route may supplement this pathway. All membrane-localized enzymes are coloured dark green in the image. First, dihydroxyacetone phosphate (or glycerone phosphate) from glycolysis is used by the cytosolic enzyme glycerol-3-phosphate dehydrogenase [NAD(+)] to synthesize sn-glycerol 3-phosphate. Second, the mitochondrial outer membrane enzyme glycerol-3-phosphate acyltransferase esterifies an acyl-group to the sn-1 position of sn-glycerol 3-phosphate to form 1-acyl-sn-glycerol 3-phosphate (lysophosphatidic acid or LPA). Third, the enzyme 1-acyl-sn-glycerol-3-phosphate acyltransferase converts LPA into phosphatidic acid (PA or 1,2-diacyl-sn-glycerol 3-phosphate) by esterifying an acyl-group to the sn-2 position of the glycerol backbone. PA is then transferred to the inner mitochondrial membrane to continue cardiolipin synthesis. Fourth, magnesium-dependent phosphatidate cytidylyltransferase catalyzes the conversion of PA into CDP-diacylglycerol. Fifth, CDP-diacylglycerol--glycerol-3-phosphate 3-phosphatidyltransferase synthesizes phosphatidylglycerophosphate (PGP). Sixth, phosphatidylglycerophosphatase and protein-tyrosine phosphatase dephosphorylates PGP to form phosphatidylglycerol (PG). Last, cardiolipin synthase catalyzes the synthesis of cardiolipin by transferring a phosphatidyl group from a second CDP-diacylglycerol to PG. It requires a divalent metal cation cofactor.

## References
PMID 15057822, PMID 22673903, PMID 15489334, PMID 15632090